EMBL GEMs Helicobacter winghamensis ATCC BAA 430: Glycine and Serine Metabolism
Organism: Helicobacter winghamensis ATCC BAA 430
8 reactions and 7 genes.
The model file names no subsystems; reactions are grouped by the subsystem or pathway that their identifiers have in BiGG, VMH, KEGG or MetaCyc, so a group may be only a fragment of its pathway.

reaction | equation | compartment | EC | gene rule | PMID
D-serine dehydrogenase | Nicotinamide adenine dinucleotide phosphate + D-Serine <=> 2-Aminomalonate semialdehyde + H+ + Nicotinamide adenine dinucleotide phosphate - reduced | cytosol | - | WP_006802623.1 | -
L-serine dehydrogenase | Nicotinamide adenine dinucleotide phosphate + L-Serine <=> 2-Aminomalonate semialdehyde + H+ + Nicotinamide adenine dinucleotide phosphate - reduced | cytosol | 1.1.1.276 | WP_006802623.1 | -
Phosphoglycerate dehydrogenase | 3-Phospho-D-glycerate + Nicotinamide adenine dinucleotide => 3-Phosphohydroxypyruvate + H+ + Nicotinamide adenine dinucleotide - reduced | cytosol | 1.1.1.95 | WP_006802309.1 and WP_006802634.1 | -
Phosphoserine transaminase | 3-Phosphohydroxypyruvate + L-Glutamate => 2-Oxoglutarate + O-Phospho-L-serine | cytosol | 2.6.1.52 | WP_006802644.1 | -
Phosphoserine phosphatase (L-serine) | H2O + O-Phospho-L-serine => Phosphate + L-Serine | cytosol | 3.1.3.3 | WP_006802529.1 | -
Glycine hydroxymethyltransferase, reversible | L-Serine + 5,6,7,8-Tetrahydrofolate <=> Glycine + H2O + 5,10-Methylenetetrahydrofolate | cytosol | 2.1.2.1 | WP_006802576.1 | -
Glycine C-acetyltransferase | Acetyl-CoA + Glycine <=> L-2-Amino-3-oxobutanoate + Coenzyme A | cytosol | 2.3.1.37 | - | -
L-serine deaminase | L-Serine => Ammonium + Pyruvate | cytosol | 4.3.1.19 | WP_006802950.1 | -